GCA_051201525.1 (dienerlab/2026_strain_course): adipate degradation
Organism: an organism or community that the file does not name
43 reactions and 4 genes.

reaction | equation | compartment | EC | gene rule | PMID
rxn00598_c0: Succinyl-CoA:acetyl-CoA C-acyltransferase | CoA + 3-Oxoadipyl-CoA -> Acetyl-CoA + Succinyl-CoA | cytosol | 2.3.1.16, 2.3.1.9 | CP170812_1_1181 | -
rxn00673_c0: Propanoyl-CoA:(acceptor) 2,3-oxidoreductase | 2 H+ + Propionyl-CoA + FAD -> Acrylyl-CoA + FADH2 | cytosol | 1.3.8.1 | CP170812_1_1184 or CP170812_1_997 | -
rxn02181_c0: 3-Hydroxypropionyl-CoA hydro-lyase | 3-Hydroxypropanoyl-CoA <-> H2O + Acrylyl-CoA | cytosol | 4.2.1.116 | - | -
rxn00946_c0: Palmitoyl-CoA:oxygen 2-oxidoreductase | H+ + FAD + Palmitoyl-CoA -> FADH2 + (2E)-Hexadecenoyl-CoA | cytosol | 1.3.8.7 | CP170812_1_1184 or CP170812_1_997 | -
rxn03240_c0: (S)-3-Hydroxyhexadecanoyl-CoA hydro-lyase | (S)-3-Hydroxyhexadecanoyl-CoA <-> H2O + (2E)-Hexadecenoyl-CoA | cytosol | 4.2.1.74 | - | -
rxn01451_c0: (S)-3-Hydroxybutanoyl-CoA:NAD+ oxidoreductase | NAD + (S)-3-Hydroxybutyryl-CoA <-> H+ + NADH + Acetoacetyl-CoA | cytosol | 1.1.1.35 | CP170812_1_1183 | -
rxn02679_c0: Octanoyl-CoA:oxygen 2-oxidoreductase | H+ + FAD + Octanoyl-CoA <-> FADH2 + (2E)-Octenoyl-CoA | cytosol | 1.3.8.7 | CP170812_1_1184 or CP170812_1_997 | -
rxn03247_c0: (S)-Hydroxyoctanoyl-CoA hydro-lyase | (S)-Hydroxyoctanoyl-CoA <-> H2O + (2E)-Octenoyl-CoA | cytosol | 4.2.1.74 | - | -
rxn02720_c0: Lauroyl-CoA:(acceptor) 2,3-oxidoreductase | H+ + FAD + Lauroyl-CoA <-> FADH2 + (2E)-Dodecenoyl-CoA | cytosol | 1.3.8.7 | CP170812_1_1184 or CP170812_1_997 | -
rxn02911_c0: (S)-3-Hydroxydodecanoyl-CoA hydro-lyase | (S)-3-Hydroxydodecanoyl-CoA <-> H2O + (2E)-Dodecenoyl-CoA | cytosol | 4.2.1.74 | - | -
rxn02803_c0: Tetradecanoyl-CoA:(acceptor) 2,3-oxidoreductase | H+ + FAD + Myristoyl-CoA <-> FADH2 + (2E)-Tetradecenoyl-CoA | cytosol | 1.3.8.7 | CP170812_1_1184 or CP170812_1_997 | -
rxn03241_c0: (S)-3-Hydroxytetradecanoyl-CoA hydro-lyase | (S)-3-Hydroxytetradecanoyl-CoA <-> H2O + (2E)-Tetradecenoyl-CoA | cytosol | 4.2.1.74 | - | -
rxn02866_c0: 3-Methylbutanoyl-CoA:(acceptor) 2,3-oxidoreductase | H+ + FAD + Isovaleryl-CoA -> FADH2 + Dimethylacryloyl-CoA | cytosol | 1.3.8.4 | CP170812_1_1184 or CP170812_1_997 | -
rxn02934_c0: (2S,3S)-3-Hydroxy-2-methylbutanoyl-CoA hydro-liase | 2-methyl-3-hydroxy-butyryl-CoA <-> H2O + Tiglyl-CoA | cytosol | 4.2.1.150 | - | -
rxn02949_c0: (S)-3-Hydroxyisobutyryl-CoA hydro-lyase | H2O + Methacrylyl-CoA <-> (S)-3-Hydroxyisobutyryl-CoA | cytosol | 4.2.1.150 | - | -
rxn03239_c0: (S)-3-Hydroxyhexadecanoyl-CoA:NAD+ oxidoreductase | NAD + (S)-3-Hydroxyhexadecanoyl-CoA <-> H+ + NADH + 3-Oxopalmitoyl-CoA | cytosol | 1.1.1.35 | CP170812_1_1183 | -
rxn03242_c0: (S)-3-Hydroxydodecanoyl-CoA:NAD+ oxidoreductase | NAD + (S)-3-Hydroxydodecanoyl-CoA <-> H+ + NADH + 3-Oxododecanoyl-CoA | cytosol | 1.1.1.35 | CP170812_1_1183 | -
rxn03244_c0: (S)-Hydroxydecanoyl-CoA:NAD+ oxidoreductase | NAD + (S)-Hydroxydecanoyl-CoA <-> H+ + NADH + 3-Oxodecanoyl-CoA | cytosol | 1.1.1.35 | CP170812_1_1183 | -
rxn03245_c0: (S)-Hydroxydecanoyl-CoA hydro-lyase | (S)-Hydroxydecanoyl-CoA <-> H2O + (2E)-Decenoyl-CoA | cytosol | 4.2.1.74 | - | -
rxn03253_c0: Decanoyl-CoA:(acceptor) 2,3-oxidoreductase | H+ + FAD + Decanoyl-CoA <-> FADH2 + (2E)-Decenoyl-CoA | cytosol | 1.3.8.7 | CP170812_1_1184 or CP170812_1_997 | -
rxn03246_c0: (S)-Hydroxyoctanoyl-CoA:NAD+ oxidoreductase | NAD + (S)-Hydroxyoctanoyl-CoA <-> H+ + NADH + 3-Oxooctanoyl-CoA | cytosol | 1.1.1.35 | CP170812_1_1183 | -
rxn03249_c0: (S)-Hydroxyhexanoyl-CoA:NAD+ oxidoreductase | NAD + (S)-Hydroxyhexanoyl-CoA <-> H+ + NADH + 3-Oxohexanoyl-CoA | cytosol | 1.1.1.35 | CP170812_1_1183 | -
rxn03250_c0: (S)-Hydroxyhexanoyl-CoA hydro-lyase | (S)-Hydroxyhexanoyl-CoA <-> H2O + (2E)-Hexenoyl-CoA | cytosol | 4.2.1.74 | - | -
rxn03251_c0: Hexanoyl-CoA:(acceptor) 2,3-oxidoreductase | H+ + FAD + Hexanoyl-CoA <-> FADH2 + (2E)-Hexenoyl-CoA | cytosol | 1.3.8.1 | CP170812_1_1184 or CP170812_1_997 | -
rxn03287_c0: 3alpha,7alpha,24-trihydroxy-5beta-cholestanoyl-CoA:NAD+ oxidoreductase | NAD + 3alpha,7alpha,24-Trihydroxy-5beta-cholestanoyl-CoA <-> H+ + NADH + 3alpha,7alpha-Dihydroxy-5beta-24-oxocholestanoyl-CoA | cytosol | 1.1.1.35 | CP170812_1_1183 | -
rxn03289_c0: 3alpha,7alpha,12alpha,24-tetrahydroxy-5beta-cholestanoyl-CoA:NAD+ oxidoreductase | NAD + 3alpha,7alpha,12alpha,24-Tetrahydroxy-5beta-cholestanoyl-CoA <-> H+ + NADH + 3alpha,7alpha,12alpha-Trihydroxy-5beta-24-oxocholestanoyl-CoA | cytosol | 1.1.1.35 | CP170812_1_1183 | -
rxn15495_c0: 3alpha,7alpha,12alpha,24-tetrahydroxy-5beta-cholestanoyl-CoA:NAD+ oxidoreductase | NAD + (24R,25R)-3alpha,7alpha,12alpha,24-Tetrahydroxy-5beta-cholestan-26- oyl-CoA <-> H+ + NADH + 3alpha,7alpha,12alpha-Trihydroxy-5beta-24-oxocholestanoyl-CoA | cytosol | 1.1.1.35 | CP170812_1_1183 | -
rxn03860_c0: (3S)-3-Hydroxyacyl-CoA:NAD+ oxidoreductase | NAD + (Hydroxymethylphenyl)succinyl-CoA <-> H+ + NADH + Benzoylsuccinyl-CoA | cytosol | 1.1.1.35 | CP170812_1_1183 | -
rxn04750_c0: (S)-3-hydroxyacyl-CoA:NAD+ oxidoreductase | H+ + NADH + 3-Oxoadipyl-CoA -> NAD + (3S)-3-Hydroxyadipyl-CoA | cytosol | 1.1.1.35 | CP170812_1_1183 | -
rxn06037_c0: (3S)-3-Hydroxyacyl-CoA:NAD+ oxidoreductase | NAD + (S)-3-Hydroxyacyl-CoA <-> H+ + NADH + 3-Oxoacyl-CoA | cytosol | 1.1.1.35 | CP170812_1_1183 | -
rxn06216_c0: (3S)-3-Hydroxyacyl-CoA hydro-lyase | (S)-3-Hydroxyacyl-CoA <-> H2O + trans-2-Enoyl-CoA | cytosol | 4.2.1.74 | - | -
rxn06691_c0: Propanoyl-CoA:(acceptor) 2,3-oxidoreductase | 2 H+ + Propionyl-CoA + Electron-transferring flavoprotein -> Acrylyl-CoA + Reduced electron-transferring flavoprotein | cytosol | 1.3.8.7 | CP170812_1_1184 or CP170812_1_997 | -
rxn06777_c0: (S)-3-Hydroxytetradecanoyl-CoA:NAD+ oxidoreductase | H+ + NADH + 3-Oxotetradecanoyl-CoA -> NAD + (S)-3-Hydroxytetradecanoyl-CoA | cytosol | 1.1.1.35 | CP170812_1_1183 | -
rxn07679_c0: rxn07679 | 3-Hydroxy-OPC8-CoA <-> H2O + trans-2-Enoyl-OPC8-CoA | cytosol | 4.2.1.74 | - | -
rxn07680_c0: rxn07680 | NAD + 3-Hydroxy-OPC8-CoA <-> H+ + NADH + 3-Oxo-OPC8-CoA | cytosol | 1.1.1.35 | CP170812_1_1183 | -
rxn07683_c0: rxn07683 | 3-Hydroxy-OPC6-CoA <-> H2O + trans-2-Enoyl-OPC6-CoA | cytosol | 4.2.1.74 | - | -
rxn07684_c0: rxn07684 | NAD + 3-Hydroxy-OPC6-CoA <-> H+ + NADH + 3-Oxo-OPC6-CoA | cytosol | 1.1.1.35 | CP170812_1_1183 | -
rxn07687_c0: rxn07687 | 3-Hydroxy-OPC4-CoA <-> H2O + trans-2-Enoyl-OPC4-CoA | cytosol | 4.2.1.74 | - | -
rxn07688_c0: rxn07688 | NAD + 3-Hydroxy-OPC4-CoA <-> H+ + NADH + 3-Oxo-OPC4-CoA | cytosol | 1.1.1.35 | CP170812_1_1183 | -
rxn07883_c0: 3-hydroxy-5-methylhex-4-enoyl-CoA:NAD+ oxidoreductase | NAD + 3-Hydroxy-5-methylhex-4-enoyl-CoA <-> H+ + NADH + 5-Methyl-3-oxo-4-hexenoyl-CoA | cytosol | 1.1.1.35 | CP170812_1_1183 | -
rxn08053_c0: acyl-CoA dehydrogenase (octadecanoyl-CoA) | 2 H+ + FAD + strcoa -> FADH2 + (2E)-Octadecenoyl-CoA | cytosol | 1.3.8.7 | CP170812_1_1184 or CP170812_1_997 | -
rxn08700_c0: 3-hydroxyacyl-CoA dehydrogenase (3-oxooctadecanoyl-CoA) | NAD + (S)-3-Hydroxyoctadecanoyl-CoA -> H+ + NADH + 3-Oxostearoyl-CoA | cytosol | 1.1.1.35 | CP170812_1_1183 | -
rxn15510_c0: 3-Hydroxy-2-methylpropanoate:NAD+ oxidoreductase | NAD + (2R)-3-hydroxy-2-methylpropanoate <-> H+ + NADH + (2S)-2-methyl-3-oxopropanoate | cytosol | 1.1.1.35 | CP170812_1_1183 | -

Genes: CP170812_1_1181, CP170812_1_1184, CP170812_1_997, CP170812_1_1183